lys_ana (SBRG/MetPath): Glycolysis/Gluconeogenesis
Organism: Escherichia coli str. K-12 substr. MG1655
22 reactions and 33 genes.

1. Enolase (ENO), EC 4.2.1.11
   D-Glycerate 2-phosphate <=> H2O + Phosphoenolpyruvate  (cytosol)
   Genes: eno

2. Pyruvate kinase (PYK), EC 2.7.1.40
   ADP + H+ + Phosphoenolpyruvate => ATP + Pyruvate  (cytosol)
   Genes: pykA or pykF

3. Pyruvate dehydrogenase (PDH), EC 1.2.1, 1.2.1.51, 1.2.4.1
   CoA + NAD+ + Pyruvate => Acetyl-CoA + CO2 + NADH  (cytosol)
   Genes: aceE and aceF and lpd

4. Phosphoenolpyruvate synthase (PPS), EC 2.7.9.2
   ATP + H2O + Pyruvate => AMP + 2 H+ + Phosphoenolpyruvate + Phosphate  (cytosol)
   Genes: ppsA

5. Glucose-1-phosphatase (G1PPpp), EC 3.1.3.10
   D-Glucose 1-phosphate + H2O => D-Glucose + Phosphate  (periplasm)
   Genes: agp

6. Phosphoglycerate mutase (PGM), EC 5.4.2.1, 5.4.2.11, 5.4.2.12
   D-Glycerate 2-phosphate <=> 3-Phospho-D-glycerate  (cytosol)
   Genes: gpmM or ytjC or gpmA

7. Phosphoglycerate kinase (PGK), EC 2.7.2.3
   3-Phospho-D-glycerate + ATP <=> 3-Phospho-D-glyceroyl phosphate + ADP  (cytosol)
   Genes: pgk

8. Glyceraldehyde-3-phosphate dehydrogenase (GAPD), EC 1.2.1.12, 1.2.1.59
   Glyceraldehyde 3-phosphate + NAD+ + Phosphate <=> 3-Phospho-D-glyceroyl phosphate + H+ + NADH  (cytosol)
   Genes: gapA

9. Fructose 6-phosphate aldolase (F6PA), EC 4.1.2
   D-Fructose 6-phosphate <=> Dihydroxyacetone + Glyceraldehyde 3-phosphate  (cytosol)
   Genes: fsaA or fsaB

10. Fructose-bisphosphate aldolase (FBA), EC 4.1.2.13
   D-Fructose 1,6-bisphosphate <=> Dihydroxyacetone phosphate + Glyceraldehyde 3-phosphate  (cytosol)
   Genes: fbaB or ydjI or fbaA

11. Triose-phosphate isomerase (TPI), EC 5.3.1.1
   Dihydroxyacetone phosphate <=> Glyceraldehyde 3-phosphate  (cytosol)
   Genes: tpiA

12. Fructose-bisphosphatase (FBP), EC 3.1.3.11
   D-Fructose 1,6-bisphosphate + H2O => D-Fructose 6-phosphate + Phosphate  (cytosol)
   Genes: glpX or fbp or yggF

13. Phosphofructokinase (PFK), EC 2.7.1.11
   ATP + D-Fructose 6-phosphate => ADP + D-Fructose 1,6-bisphosphate + H+  (cytosol)
   Genes: pfkA or pfkB

14. Glucose-6-phosphate isomerase (PGI), EC 5.3.1.9
   D-Glucose 6-phosphate <=> D-Fructose 6-phosphate  (cytosol)
   Genes: pgi

15. Glucose-6-phosphate phosphatase (G6PP), EC 3.1.3.58, 3.1.3.9
   D-Glucose 6-phosphate + H2O => D-Glucose + Phosphate  (cytosol)
   Genes: ybiV

16. Hexokinase (D-glucose:ATP) (HEX1), EC 2.7.1.1, 2.7.1.2
   ATP + D-Glucose => ADP + D-Glucose 6-phosphate + H+  (cytosol)
   Genes: glk

17. 1,4-alpha-glucan branching enzyme (glycogen -> bglycogen) (GLBRAN2), EC 2.4.1.18
   Glycogen => Branching glycogen  (cytosol)
   Genes: glgB

18. Glycogen phosphorylase (GLCP2), EC 2.4.1.1
   Branching glycogen + Phosphate => D-Glucose 1-phosphate  (cytosol)
   Genes: malP or glgP

19. Glucose-1-phosphate adenylyltransferase (GLGC), EC 2.7.7.27
   ATP + D-Glucose 1-phosphate + H+ => ADPglucose + Diphosphate  (cytosol)
   Genes: glgC

20. Glycogen synthase (ADPGlc) (GLCS1), EC 2.4.1.21
   ADPglucose => ADP + Glycogen + H+  (cytosol)
   Genes: glgA

21. Glycogen phosphorylase (GLCP)
   Glycogen + Phosphate => D-Glucose 1-phosphate  (cytosol)
   Genes: glgP or malP

22. Glycogen debranching enzyme (bglycogen -> glycogen) (GLDBRAN2), EC 2.4.1.18
   Branching glycogen => Glycogen  (cytosol)
   Genes: glgX